A KEGG organism pathway
Organism: Klebsiella pneumoniae 30660/NJST258_1 (Prokaryotes > Bacteria > Enterobacteria > Klebsiella)
Genes are placed on KEGG's reference pathway by orthology. The organism may not use every step.

[Reactions]
Daidzin => Daidzein. Daidzin + H2O <=> Daidzein + beta-D-Glucose (R13051, EC 3.2.1.21). Catalysed by beta-glucosidase: KPNJ1_01790.
Genistin => Genistein. Genistin + H2O <=> Genistein + beta-D-Glucose (R13052, EC 3.2.1.21). Catalysed by beta-glucosidase: KPNJ1_01790.
Isoquercitrin => Quercetin. Isoquercitrin + H2O <=> Quercetin + beta-D-Glucose (R13065, EC 3.2.1.21). Catalysed by beta-glucosidase: KPNJ1_01790.
Naringenin 7-O-beta-D-glucoside => Naringenin. Naringenin 7-O-beta-D-glucoside + H2O <=> Naringenin + beta-D-Glucose (R13081, EC 3.2.1.21). Catalysed by beta-glucosidase: KPNJ1_01790.

Name of this pathway: Degradation of flavonoids - Klebsiella pneumoniae 30660/NJST258_1
KEGG pathway kpa00946
Class: Metabolism > Biosynthesis of other secondary metabolites
